One subsystem of Path2Models BMID000000140457, a genome-scale metabolic model of Clavibacter michiganensis subsp. sepedonicus (strain ATCC 33113 / JCM 9667): 5 reactions and 6 genes.
The model assigns no subsystems; reactions are grouped by the KEGG pathway of their KEGG reaction, so a group may be only a fragment of its pathway. Arrows are two-way because the pipeline did not curate directions.

1. L-Alanine:NAD+ oxidoreductase (deaminating), EC 1.4.1.1
   H2O + L-alanine zwitterion + NAD(+) ⇌ H(+) + NADH(2-) + NH4(+) + pyruvate  (intracellular)
   Genes: ald [CMS_2925]

2. L-glutamate:NAD+ oxidoreductase (deaminating), EC 1.4.1.2, 1.4.1.3, 1.4.1.4
   H2O + NAD(+) + L-glutamate ⇌ H(+) + NADH(2-) + NH4(+) + 2-oxoglutarate  (intracellular)
   Genes: CMS_RS09920 [CMS_2005] or gltB [CMS_2006]

3. acetyl-CoA:phosphate acetyltransferase, EC 2.3.1.8
   CoA + acetyl phosphate(2-) ⇌ acetyl-CoA(4-) + phosphate  (intracellular)
   Genes: pta [CMS_0153]

4. (5-L-glutamyl)-peptide:taurine 5-glutamyltransferase, EC 2.3.2.2
   taurine + (5-L-Glutamyl)-peptide ⇌ a peptide + 5-Glutamyl-taurine  (intracellular)
   Genes: CMS_RS06460 [CMS_1306]

5. ATP:acetate phosphotransferase, EC 2.7.2.1, 2.7.2.15
   acetyl phosphate(2-) + ADP ⇌ acetate + ATP  (intracellular)
   Genes: CMS_RS00785 [CMS_0154]

Subsystem: Taurine and hypotaurine metabolism